One subsystem of Generated by homology with MetaCyc database (JunGeng/Microbiota-D3), a genome-scale metabolic model of Clostridium sp.: 3 reactions and 3 genes.

- ATP + D-Glucose -> ADP + D-glucose-6-phosphate + H+ in the system. glucokinase;alpha-D-glucopyranose 6-kinase;ATP:D-glucose 6-phosphotransferase;hexokinase (EC 2.7.1.1, 2.7.1.2), encoded by WP_008401345.1. Rhea 17825; KEGG R01786, R00299.
- alpha-D-glucopyranose 1-phosphate <-> D-glucose-6-phosphate in the system. phosphoglucomutase;alpha-phosphoglucomutase (EC 5.4.2.2), encoded by WP_044944489.1. Rhea 23539; KEGG R00959.
- D-glucose-6-phosphate <-> beta-D-fructofuranose 6-phosphate in the system. phosphohexose isomerase;phosphoglucose isomerase;glucose-6-phosphate isomerase;Glucose-6-phosphate isomerase;glucose 6-phosphate isomerase (EC 5.3.1.9), encoded by WP_008402430.1. Rhea 11819; KEGG R00771.

Subsystem: sucrose biosynthesis II